One subsystem of AGORA2 Lactobacillus paracasei subsp paracasei Lpp230, a genome-scale metabolic model of Lactobacillus paracasei subsp paracasei Lpp230, version 2.01: 103 reactions and 10 genes.
Reactions are grouped by the subsystem they have in other AGORA2 strains.

1. 10-methyl-undecanoyl-ACPmalonyl-[acyl-carrier-protein] C-acyltransferase (decarboxylating), EC 2.3.1.41
   10-methyl-undecanoyl-ACP + proton + Malonyl-[acyl-carrier protein] → 12-methyl-3-oxo-tridecanoyl-ACP + acyl carrier protein + Carbon dioxide  (cytoplasm)
   Genes: LPP230_RS09930 and LPP230_RS09950

2. 12-methyl-3-oxo-tridecanoyl-ACPNADP+ oxidoreductase, EC 1.1.1.100
   12-methyl-3-oxo-tridecanoyl-ACP + proton + Nicotinamide adenine dinucleotide phosphate - reduced ⇌ 12-methyl-3-hydroxy-tridecanoyl-ACP + Nicotinamide adenine dinucleotide phosphate  (cytoplasm)
   Genes: LPP230_RS09935 or LPP230_RS06850 or LPP230_RS09645 or LPP230_RS11730 or LPP230_RS10660 or LPP230_RS10495

3. 12-methyl-tridecanoyl-ACPmalonyl-[acyl-carrier-protein] C-acyltransferase (decarboxylating), EC 2.3.1.41
   12-methyl-tridecanoyl-ACP + proton + Malonyl-[acyl-carrier protein] → 14-methyl-3-oxo-pentadecanoyl-ACP + acyl carrier protein + Carbon dioxide  (cytoplasm)
   Genes: LPP230_RS09950 and LPP230_RS09930

4. 14-methyl-3-oxo-pentadecanoyl-ACPNADP+ oxidoreductase, EC 1.1.1.100
   14-methyl-3-oxo-pentadecanoyl-ACP + proton + Nicotinamide adenine dinucleotide phosphate - reduced ⇌ 14-methyl-3-hydroxy-pentadecanoyl-ACP + Nicotinamide adenine dinucleotide phosphate  (cytoplasm)
   Genes: LPP230_RS10495 or LPP230_RS10660 or LPP230_RS09935 or LPP230_RS06850 or LPP230_RS09645 or LPP230_RS11730

5. 2-methylpropionyl-ACPmalonyl-[acyl-carrier-protein] C-acyltransferase (decarboxylating), EC 2.3.1.41
   2-methylpropionyl-ACP,isobutyryl-ACP + proton + Malonyl-[acyl-carrier protein] → 4-methyl-3-oxo-pentanoyl-ACP + acyl carrier protein + Carbon dioxide  (cytoplasm)
   Genes: LPP230_RS09950 and LPP230_RS09930

6. 4-methyl-3-oxo-pentanoyl-ACPNADP+ oxidoreductase, EC 1.1.1.100
   4-methyl-3-oxo-pentanoyl-ACP + proton + Nicotinamide adenine dinucleotide phosphate - reduced ⇌ 4-methyl-3-hydroxy-pentanoyl-ACP + Nicotinamide adenine dinucleotide phosphate  (cytoplasm)
   Genes: LPP230_RS10660 or LPP230_RS10495 or LPP230_RS09645 or LPP230_RS11730 or LPP230_RS09935 or LPP230_RS06850

7. 3-methylbutanoyl-ACPmalonyl-[acyl-carrier-protein] C-acyltransferase (decarboxylating), EC 2.3.1.41
   3-methylbutanoyl-ACP,isovaleryl-ACP + proton + Malonyl-[acyl-carrier protein] → 5-methyl-3-oxo-hexanoyl-ACP + acyl carrier protein + Carbon dioxide  (cytoplasm)
   Genes: LPP230_RS09930 and LPP230_RS09950

8. 5-methyl-3-oxo-hexanoyl-ACPNADP+ oxidoreductase, EC 1.1.1.100
   5-methyl-3-oxo-hexanoyl-ACP + proton + Nicotinamide adenine dinucleotide phosphate - reduced ⇌ 5-methyl-3-hydroxy-hexanoyl-ACP + Nicotinamide adenine dinucleotide phosphate  (cytoplasm)
   Genes: LPP230_RS10660 or LPP230_RS10495 or LPP230_RS11730 or LPP230_RS09645 or LPP230_RS06850 or LPP230_RS09935

9. 5-methyl-3-hydroxy-hexanoyl-ACP hydro-lyase, EC 4.2.1.59
   5-methyl-3-hydroxy-hexanoyl-ACP → 5-methyl-trans-hex-2-enoyl-ACP + Water  (cytoplasm)

10. 5mthex2eACP[c][e]:nad[c]P+ oxidoreductase (A-specific), EC 1.3.1.10
   5-methyl-trans-hex-2-enoyl-ACP + proton + Nicotinamide adenine dinucleotide phosphate - reduced → 5-methyl-hexanoyl-ACP + Nicotinamide adenine dinucleotide phosphate  (cytoplasm)

11. 5-methyl-hexanoyl-ACPmalonyl-[acyl-carrier-protein] C-acyltransferase (decarboxylating), EC 2.3.1.41
   5-methyl-hexanoyl-ACP + proton + Malonyl-[acyl-carrier protein] → 7-methyl-3-oxo-octanoyl-ACP + acyl carrier protein + Carbon dioxide  (cytoplasm)
   Genes: LPP230_RS09950 and LPP230_RS09930

12. 7-methyl-3-oxo-octanoyl-ACPNADP+ oxidoreductase, EC 1.1.1.100
   7-methyl-3-oxo-octanoyl-ACP + proton + Nicotinamide adenine dinucleotide phosphate - reduced ⇌ 7-methyl-3-hydroxy-octanoyl-ACP + Nicotinamide adenine dinucleotide phosphate  (cytoplasm)
   Genes: LPP230_RS06850 or LPP230_RS09935 or LPP230_RS11730 or LPP230_RS09645 or LPP230_RS10495 or LPP230_RS10660

13. 7-methyl-3-hydroxy-octanoyl-ACP hydro-lyase, EC 4.2.1.59
   7-methyl-3-hydroxy-octanoyl-ACP → 7-methyl-trans-oct-2-enoyl-ACP + Water  (cytoplasm)

14. 7mtoct2eACP[c][e]:nad[c]P+ oxidoreductase (A-specific), EC 1.3.1.10
   7-methyl-trans-oct-2-enoyl-ACP + proton + Nicotinamide adenine dinucleotide phosphate - reduced → 7-methyl-octanoyl-ACP + Nicotinamide adenine dinucleotide phosphate  (cytoplasm)

15. 7-methyl-octanoyl-ACPmalonyl-[acyl-carrier-protein] C-acyltransferase (decarboxylating), EC 2.3.1.41
   7-methyl-octanoyl-ACP + proton + Malonyl-[acyl-carrier protein] → 9-methyl-3-oxo-decanoyl-ACP + acyl carrier protein + Carbon dioxide  (cytoplasm)
   Genes: LPP230_RS09950 and LPP230_RS09930

16. 9-methyl-3-oxo-decanoyl-ACPNADP+ oxidoreductase, EC 1.1.1.100
   9-methyl-3-oxo-decanoyl-ACP + proton + Nicotinamide adenine dinucleotide phosphate - reduced ⇌ 9-methyl-3-hydroxy-decanoyl-ACP + Nicotinamide adenine dinucleotide phosphate  (cytoplasm)
   Genes: LPP230_RS10495 or LPP230_RS10660 or LPP230_RS09935 or LPP230_RS06850 or LPP230_RS09645 or LPP230_RS11730

17. 9-methyl-3-hydroxy-decanoyl-ACP hydro-lyase, EC 4.2.1.59
   9-methyl-3-hydroxy-decanoyl-ACP → 9-methyl-trans-dec-2-enoyl-ACP + Water  (cytoplasm)

18. 9-methyl-trans-dec-2-enoyl-ACPNAD+ oxidoreductase (A-specific), EC 1.3.1.9
   9-methyl-trans-dec-2-enoyl-ACP + proton + Nicotinamide adenine dinucleotide - reduced → 9-methyl-decanoyl-ACP + Nicotinamide adenine dinucleotide  (cytoplasm)

19. 9-methyl-decanoyl-ACPmalonyl-[acyl-carrier-protein] C-acyltransferase (decarboxylating), EC 2.3.1.41
   9-methyl-decanoyl-ACP + proton + Malonyl-[acyl-carrier protein] → 11-methyl-3-oxo-dodecanoyl-ACP + acyl carrier protein + Carbon dioxide  (cytoplasm)
   Genes: LPP230_RS09930 and LPP230_RS09950

20. 11-methyl-3-oxo-dodecanoyl-ACPNADP+ oxidoreductase, EC 1.1.1.100
   11-methyl-3-oxo-dodecanoyl-ACP + proton + Nicotinamide adenine dinucleotide phosphate - reduced ⇌ 11-methyl-3-hydroxy-dodecanoyl-ACP + Nicotinamide adenine dinucleotide phosphate  (cytoplasm)
   Genes: LPP230_RS10660 or LPP230_RS10495 or LPP230_RS06850 or LPP230_RS09935 or LPP230_RS11730 or LPP230_RS09645

21. 11-methyl-3-hydroxy-dodecanoyl-ACP hydro-lyase, EC 4.2.1.59
   11-methyl-3-hydroxy-dodecanoyl-ACP → 11-methyl-trans-dodec-2-enoyl-ACP + Water  (cytoplasm)

22. 11-methyl-trans-dodec-2-enoyl-ACPNAD+ oxidoreductase (A-specific), EC 1.3.1.9
   11-methyl-trans-dodec-2-enoyl-ACP + proton + Nicotinamide adenine dinucleotide - reduced → 11-methyl-dodecanoyl-ACP + Nicotinamide adenine dinucleotide  (cytoplasm)

23. 11-methyl-dodecanoyl-ACPmalonyl-[acyl-carrier-protein] C-acyltransferase (decarboxylating), EC 2.3.1.41
   11-methyl-dodecanoyl-ACP + proton + Malonyl-[acyl-carrier protein] → 13-methyl-3-oxo-tetra-decanoyl-ACP + acyl carrier protein + Carbon dioxide  (cytoplasm)
   Genes: LPP230_RS09950 and LPP230_RS09930

24. 13-methyl-3-oxo-tetra-decanoyl-ACPNADP+ oxidoreductase, EC 1.1.1.100
   13-methyl-3-oxo-tetra-decanoyl-ACP + proton + Nicotinamide adenine dinucleotide phosphate - reduced ⇌ 13-methyl-3-hydroxy-tetra-decanoyl-ACP + Nicotinamide adenine dinucleotide phosphate  (cytoplasm)
   Genes: LPP230_RS09645 or LPP230_RS11730 or LPP230_RS09935 or LPP230_RS06850 or LPP230_RS10660 or LPP230_RS10495

25. 13-methyl-3-hydroxy-tetra-decanoyl-ACP hydro-lyase, EC 4.2.1.59
   13-methyl-3-hydroxy-tetra-decanoyl-ACP → 13-methyl-trans-tetra-dec-2-enoyl-ACP + Water  (cytoplasm)

26. 13-methyl-trans-tetra-dec-2-enoyl-ACPNAD+ oxidoreductase (A-specific), EC 1.3.1.9
   13-methyl-trans-tetra-dec-2-enoyl-ACP + proton + Nicotinamide adenine dinucleotide - reduced → 13-methyl-tetra-decanoyl-ACP + Nicotinamide adenine dinucleotide  (cytoplasm)

27. 13-methyl-tetra-decanoyl-ACPmalonyl-[acyl-carrier-protein] C-acyltransferase (decarboxylating), EC 2.3.1.41
   13-methyl-tetra-decanoyl-ACP + proton + Malonyl-[acyl-carrier protein] → 15-methyl-3-oxo-hexa-decanoyl-ACP + acyl carrier protein + Carbon dioxide  (cytoplasm)
   Genes: LPP230_RS09950 and LPP230_RS09930

28. 15-methyl-3-oxo-hexa-decanoyl-ACPNADP+ oxidoreductase, EC 1.1.1.100
   15-methyl-3-oxo-hexa-decanoyl-ACP + proton + Nicotinamide adenine dinucleotide phosphate - reduced ⇌ 15-methyl-3-hydroxy-hexa-decanoyl-ACP + Nicotinamide adenine dinucleotide phosphate  (cytoplasm)
   Genes: LPP230_RS10495 or LPP230_RS10660 or LPP230_RS11730 or LPP230_RS09645 or LPP230_RS06850 or LPP230_RS09935

29. 15-methyl-3-hydroxy-hexa-decanoyl-ACP hydro-lyase, EC 4.2.1.59
   15-methyl-3-hydroxy-hexa-decanoyl-ACP → 15-methyl-trans-hexa-dec-2-enoyl-ACP + Water  (cytoplasm)

30. 15-methyl-trans-hexa-dec-2-enoyl-ACPNAD+ oxidoreductase (A-specific), EC 1.3.1.9
   15-methyl-trans-hexa-dec-2-enoyl-ACP + proton + Nicotinamide adenine dinucleotide - reduced → 15-methyl-hexa-decanoyl-ACP + Nicotinamide adenine dinucleotide  (cytoplasm)

31. 4-methyl-3-oxo-hexanoyl-ACPmalonyl-[acyl-carrier-protein] C-acyltransferase (decarboxylating), EC 2.3.1.41
   2-methylbutanoyl-ACP,2-methylbutyryl-ACP + proton + Malonyl-[acyl-carrier protein] → 4-methyl-3-oxo-hexanoyl-ACP + acyl carrier protein + Carbon dioxide  (cytoplasm)
   Genes: LPP230_RS09950 and LPP230_RS09930

32. 4-methyl-3-oxo-hexanoyl-ACPNADP+ oxidoreductase, EC 1.1.1.100
   4-methyl-3-oxo-hexanoyl-ACP + proton + Nicotinamide adenine dinucleotide phosphate - reduced ⇌ 4-methyl-3-hydroxy-hexanoyl-ACP + Nicotinamide adenine dinucleotide phosphate  (cytoplasm)
   Genes: LPP230_RS06850 or LPP230_RS09935 or LPP230_RS11730 or LPP230_RS09645 or LPP230_RS10495 or LPP230_RS10660

33. 4-methyl-3-hydroxy-hexanoyl-ACP hydro-lyase, EC 4.2.1.59
   4-methyl-3-hydroxy-hexanoyl-ACP → 4-methyl-trans-hex-2-enoyl-ACP + Water  (cytoplasm)

34. 4mthex2eACP[c][e]:nad[c]P+ oxidoreductase (A-specific), EC 1.3.1.10
   4-methyl-trans-hex-2-enoyl-ACP + proton + Nicotinamide adenine dinucleotide phosphate - reduced → 4-methyl-hexanoyl-ACP + Nicotinamide adenine dinucleotide phosphate  (cytoplasm)

35. 4-methyl-hexanoyl-ACPmalonyl-[acyl-carrier-protein] C-acyltransferase (decarboxylating), EC 2.3.1.41
   4-methyl-hexanoyl-ACP + proton + Malonyl-[acyl-carrier protein] → 6-methyl-3-oxo-octanoyl-ACP + acyl carrier protein + Carbon dioxide  (cytoplasm)
   Genes: LPP230_RS09930 and LPP230_RS09950

36. 6-methyl-3-oxo-octanoyl-ACPNADP+ oxidoreductase, EC 1.1.1.100
   6-methyl-3-oxo-octanoyl-ACP + proton + Nicotinamide adenine dinucleotide phosphate - reduced ⇌ 6-methyl-3-hydroxy-octanoyl-ACP + Nicotinamide adenine dinucleotide phosphate  (cytoplasm)
   Genes: LPP230_RS06850 or LPP230_RS09935 or LPP230_RS11730 or LPP230_RS09645 or LPP230_RS10495 or LPP230_RS10660

37. 6-methyl-3-hydroxy-octanoyl-ACP hydro-lyase, EC 4.2.1.59
   6-methyl-3-hydroxy-octanoyl-ACP → 6-methyl-trans-oct-2-enoyl-ACP + Water  (cytoplasm)

38. 6-methyl-trans-oct-2-enoyl-ACPNAD+ oxidoreductase (A-specific), EC 1.3.1.9
   6-methyl-trans-oct-2-enoyl-ACP + proton + Nicotinamide adenine dinucleotide - reduced → 6-methyl-octanoyl-ACP + Nicotinamide adenine dinucleotide  (cytoplasm)

39. 6-methyl-octanoyl-ACPmalonyl-[acyl-carrier-protein] C-acyltransferase (decarboxylating), EC 2.3.1.41
   6-methyl-octanoyl-ACP + proton + Malonyl-[acyl-carrier protein] → 8-methyl-3-oxo-decanoyl-ACP + acyl carrier protein + Carbon dioxide  (cytoplasm)
   Genes: LPP230_RS09950 and LPP230_RS09930

40. 8-methyl-3-oxo-decanoyl-ACPNADP+ oxidoreductase, EC 1.1.1.100
   8-methyl-3-oxo-decanoyl-ACP + proton + Nicotinamide adenine dinucleotide phosphate - reduced ⇌ 8-methyl-3-hydroxy-decanoyl-ACP + Nicotinamide adenine dinucleotide phosphate  (cytoplasm)
   Genes: LPP230_RS11730 or LPP230_RS09645 or LPP230_RS06850 or LPP230_RS09935 or LPP230_RS10660 or LPP230_RS10495

41. 8-methyl-3-hydroxy-decanoyl-ACP hydro-lyase, EC 4.2.1.59
   8-methyl-3-hydroxy-decanoyl-ACP → 8-methyl-trans-dec-2-enoyl-ACP + Water  (cytoplasm)

42. 8-methyl-trans-dec-2-enoyl-ACPNAD+ oxidoreductase (A-specific), EC 1.3.1.9
   8-methyl-trans-dec-2-enoyl-ACP + proton + Nicotinamide adenine dinucleotide - reduced → 8-methyl-decanoyl-ACP + Nicotinamide adenine dinucleotide  (cytoplasm)

43. 8-methyl-decanoyl-ACPmalonyl-[acyl-carrier-protein] C-acyltransferase (decarboxylating), EC 2.3.1.41
   8-methyl-decanoyl-ACP + proton + Malonyl-[acyl-carrier protein] → 10-methyl-3-oxo-dodecanoyl-ACP + acyl carrier protein + Carbon dioxide  (cytoplasm)
   Genes: LPP230_RS09930 and LPP230_RS09950

44. 10-methyl-3-oxo-dodecanoyl-ACPNADP+ oxidoreductase, EC 1.1.1.100
   10-methyl-3-oxo-dodecanoyl-ACP + proton + Nicotinamide adenine dinucleotide phosphate - reduced ⇌ 10-methyl-3-hydroxy-dodecanoyl-ACP + Nicotinamide adenine dinucleotide phosphate  (cytoplasm)
   Genes: LPP230_RS10660 or LPP230_RS10495 or LPP230_RS11730 or LPP230_RS09645 or LPP230_RS06850 or LPP230_RS09935

45. 10-methyl-3-hydroxy-dodecanoyl-ACP hydro-lyase, EC 4.2.1.59
   10-methyl-3-hydroxy-dodecanoyl-ACP → 10-methyl-trans-dodec-2-enoyl-ACP + Water  (cytoplasm)

46. 10mtddec2eACP[c][e]:nad[c]P+ oxidoreductase (A-specific), EC 1.3.1.10
   10-methyl-trans-dodec-2-enoyl-ACP + proton + Nicotinamide adenine dinucleotide phosphate - reduced → 10-methyl-dodecanoyl-ACP + Nicotinamide adenine dinucleotide phosphate  (cytoplasm)

47. 10-methyl-dodecanoyl-ACPmalonyl-[acyl-carrier-protein] C-acyltransferase (decarboxylating), EC 2.3.1.41
   10-methyl-dodecanoyl-ACP + proton + Malonyl-[acyl-carrier protein] → 12-methyl-3-oxo-tetra-decanoyl-ACP + acyl carrier protein + Carbon dioxide  (cytoplasm)
   Genes: LPP230_RS09950 and LPP230_RS09930

48. 12-methyl-3-oxo-tetra-decanoyl-ACPNADP+ oxidoreductase, EC 1.1.1.100
   12-methyl-3-oxo-tetra-decanoyl-ACP + proton + Nicotinamide adenine dinucleotide phosphate - reduced ⇌ 12-methyl-3-hydroxy-tetra-decanoyl-ACP + Nicotinamide adenine dinucleotide phosphate  (cytoplasm)
   Genes: LPP230_RS06850 or LPP230_RS09935 or LPP230_RS11730 or LPP230_RS09645 or LPP230_RS10495 or LPP230_RS10660

49. 12-methyl-3-hydroxy-tetra-decanoyl-ACP hydro-lyase, EC 4.2.1.59
   12-methyl-3-hydroxy-tetra-decanoyl-ACP → 12-methyl-trans-tetra-dec-2-enoyl-ACP + Water  (cytoplasm)

50. 12-methyl-trans-tetra-dec-2-enoyl-ACPNAD+ oxidoreductase (A-specific), EC 1.3.1.9
   12-methyl-trans-tetra-dec-2-enoyl-ACP + proton + Nicotinamide adenine dinucleotide - reduced → 12-methyl-tetra-decanoyl-ACP + Nicotinamide adenine dinucleotide  (cytoplasm)

51. 12-methyl-tetra-decanoyl-ACPmalonyl-[acyl-carrier-protein] C-acyltransferase (decarboxylating), EC 2.3.1.41
   12-methyl-tetra-decanoyl-ACP + proton + Malonyl-[acyl-carrier protein] → 14-methyl-3-oxo-hexa-decanoyl-ACP + acyl carrier protein + Carbon dioxide  (cytoplasm)
   Genes: LPP230_RS09950 and LPP230_RS09930

52. 14-methyl-3-oxo-hexa-decanoyl-ACPNADP+ oxidoreductase, EC 1.1.1.100
   14-methyl-3-oxo-hexa-decanoyl-ACP + proton + Nicotinamide adenine dinucleotide phosphate - reduced ⇌ 14-methyl-3-hydroxy-hexa-decanoyl-ACP + Nicotinamide adenine dinucleotide phosphate  (cytoplasm)
   Genes: LPP230_RS09935 or LPP230_RS06850 or LPP230_RS09645 or LPP230_RS11730 or LPP230_RS10495 or LPP230_RS10660

53. 14-methyl-3-hydroxy-hexa-decanoyl-ACP hydro-lyase, EC 4.2.1.59
   14-methyl-3-hydroxy-hexa-decanoyl-ACP → 14-methyl-trans-hexa-dec-2-enoyl-ACP + Water  (cytoplasm)

54. 14mtpalm2eACP[c][e]:nad[c]P+ oxidoreductase (A-specific), EC 1.3.1.10
   14-methyl-trans-hexa-dec-2-enoyl-ACP + proton + Nicotinamide adenine dinucleotide phosphate - reduced → 14-methyl-hexa-decanoyl-ACP + Nicotinamide adenine dinucleotide phosphate  (cytoplasm)

55. 4-methyl-pentanoyl-ACPmalonyl-[acyl-carrier-protein] C-acyltransferase (decarboxylating), EC 2.3.1.41
   4-methyl-pentanoyl-ACP + proton + Malonyl-[acyl-carrier protein] → 6-methyl-3-oxo-heptanoyl-ACP + acyl carrier protein + Carbon dioxide  (cytoplasm)
   Genes: LPP230_RS09930 and LPP230_RS09950

56. 6-methyl-3-oxo-heptanoyl-ACPNADP+ oxidoreductase, EC 1.1.1.100
   6-methyl-3-oxo-heptanoyl-ACP + proton + Nicotinamide adenine dinucleotide phosphate - reduced ⇌ 6-methyl-3-hydroxy-heptanoyl-ACP + Nicotinamide adenine dinucleotide phosphate  (cytoplasm)
   Genes: LPP230_RS09935 or LPP230_RS06850 or LPP230_RS09645 or LPP230_RS11730 or LPP230_RS10495 or LPP230_RS10660

57. 6-methyl-heptanoyl-ACPmalonyl-[acyl-carrier-protein] C-acyltransferase (decarboxylating), EC 2.3.1.41
   6-methyl-heptanoyl-ACP + proton + Malonyl-[acyl-carrier protein] → 8-methyl-3-oxo-nonanoyl-ACP + acyl carrier protein + Carbon dioxide  (cytoplasm)
   Genes: LPP230_RS09950 and LPP230_RS09930

58. 8-methyl-3-oxo-nonanoyl-ACPNADP+ oxidoreductase, EC 1.1.1.100
   8-methyl-3-oxo-nonanoyl-ACP + proton + Nicotinamide adenine dinucleotide phosphate - reduced ⇌ 8-methyl-3-hydroxy-nonanoyl-ACP + Nicotinamide adenine dinucleotide phosphate  (cytoplasm)
   Genes: LPP230_RS10660 or LPP230_RS10495 or LPP230_RS06850 or LPP230_RS09935 or LPP230_RS11730 or LPP230_RS09645

59. 8-methyl-nonanoyl-ACPmalonyl-[acyl-carrier-protein] C-acyltransferase (decarboxylating), EC 2.3.1.41
   8-methyl-nonanoyl-ACP + proton + Malonyl-[acyl-carrier protein] → 10-methyl-3-oxo-undecanoyl-ACP + acyl carrier protein + Carbon dioxide  (cytoplasm)
   Genes: LPP230_RS09950 and LPP230_RS09930

60. 10-methyl-3-oxo-undecanoyl-ACPNADP+ oxidoreductase, EC 1.1.1.100
   10-methyl-3-oxo-undecanoyl-ACP + proton + Nicotinamide adenine dinucleotide phosphate - reduced ⇌ 10-methyl-3-hydroxy-undecanoyl-ACP + Nicotinamide adenine dinucleotide phosphate  (cytoplasm)
   Genes: LPP230_RS09935 or LPP230_RS06850 or LPP230_RS09645 or LPP230_RS11730 or LPP230_RS10660 or LPP230_RS10495

61. Fatty-Acid- Coenzyme A Ligase (Tetradecanoate), EC 6.2.1.3
   ATP + Coenzyme A + tetradecanoate (n-C14:0) → AMP + Diphosphate + Tetradecanoyl-CoA (n-C14:0CoA)  (cytoplasm)
   Genes: WP_016384738.1 or LPP230_RS04485

62. C160 Fatty Acid Activation, EC 6.2.1.3
   ATP + Coenzyme A + Hexadecanoate (n-C16:0) → AMP + Palmitoyl-CoA (n-C16:0CoA) + Diphosphate  (cytoplasm)
   Genes: WP_016384738.1 or LPP230_RS04485

63. Fatty-Acid- Coenzyme A Ligase (Hexadecenoate)
   ATP + Coenzyme A + Hexadecenoate (n-C16:1) ⇌ AMP + Hexadecenoyl-CoA (n-C16:1CoA) + Diphosphate  (cytoplasm)
   Genes: LPP230_RS04485 or WP_016384738.1

64. C180 Fatty Acid Activation, EC 6.2.1.3
   ATP + Coenzyme A + octadecanoate (n-C18:0) → AMP + Diphosphate + Stearoyl-CoA (n-C18:0CoA)  (cytoplasm)
   Genes: WP_016384738.1 or LPP230_RS04485

65. C181 Fatty Acid Activation, EC 6.2.1.3
   ATP + Coenzyme A + octadecenoate (n-C18:1) → AMP + Octadecenoyl-CoA (n-C18:1CoA) + Diphosphate  (cytoplasm)
   Genes: WP_016384738.1 or LPP230_RS04485

66. fatty-acid--CoA ligase (ANTEISO15), EC 6.2.1.3
   ATP + Coenzyme A + Fatty acid (Anteiso-C15:0) ⇌ fa4coa,Anteiso-C15:0 CoA Anteisopentadecanoyl-CoA + AMP + Diphosphate  (cytoplasm)
   Genes: LPP230_RS04485 or WP_016384738.1

67. fatty-acid--CoA ligase (ANTEISO17), EC 6.2.1.3
   ATP + Coenzyme A + Fatty acid (Anteiso-C17:0) ⇌ fa12coa,Anteiso-C17:0 CoA Anteisoheptadecanoyl-CoA + AMP + Diphosphate  (cytoplasm)
   Genes: WP_016384738.1 or LPP230_RS04485

68. fatty-acid--CoA ligase (ISO14), EC 6.2.1.3
   ATP + Coenzyme A + Fatty acid (Iso-C14:0) ⇌ AMP + fa1coa,Iso-C14:0 CoA Isotetradecanoyl-CoA + Diphosphate  (cytoplasm)
   Genes: WP_016384738.1 or LPP230_RS04485

69. fatty-acid--CoA ligase (ISO15), EC 6.2.1.3
   ATP + Coenzyme A + Fatty acid (Iso-C15:0) ⇌ AMP + fa3coa,Iso-C15:0 CoA Isopentadecanoyl-CoA + Diphosphate  (cytoplasm)
   Genes: WP_016384738.1 or LPP230_RS04485

70. fatty-acid--CoA ligase (ISO16), EC 6.2.1.3
   ATP + Coenzyme A + Fatty acid (iso-C16:0) ⇌ AMP + fa6coa,Iso-C16:0 CoA Isohexadecanoyl-CoA + Diphosphate  (cytoplasm)
   Genes: LPP230_RS04485 or WP_016384738.1

71. fatty-acid--CoA ligase (ISO17), EC 6.2.1.3
   ATP + Coenzyme A + Fatty acid (Iso-C17:0) ⇌ AMP + fa11coa, Iso-C17:0 CoA Isoheptadecanoyl-CoA + Diphosphate  (cytoplasm)
   Genes: WP_016384738.1 or LPP230_RS04485

72. beta-ketoacyl-ACP synthase, EC 2.3.1.41
   Acetyl-ACP + proton + Malonyl-[acyl-carrier protein] → acyl carrier protein + Acetoacetyl-ACP + Carbon dioxide  (cytoplasm)
   Genes: LPP230_RS09950 and LPP230_RS09930

73. 3-oxoacyl-[acyl-carrier-protein] reductase (n-C4:0), EC 1.1.1.100
   Acetoacetyl-ACP + proton + Nicotinamide adenine dinucleotide phosphate - reduced ⇌ (3R)-3-Hydroxyacyl-[acyl-carrier protein] + Nicotinamide adenine dinucleotide phosphate  (cytoplasm)
   Genes: LPP230_RS10495 or LPP230_RS10660 or LPP230_RS09645 or LPP230_RS11730 or LPP230_RS09935 or LPP230_RS06850

74. 3-hydroxyacyl-[acyl-carrier-protein] dehydratase (n-C4:0), EC 4.2.1.59
   (3R)-3-Hydroxyacyl-[acyl-carrier protein] → But-2-enoyl-[acyl-carrier protein] + Water  (cytoplasm)

75. enoyl-[acyl-carrier-protein] reductase (NADH) (n-C4:0), EC 1.3.1.9
   But-2-enoyl-[acyl-carrier protein] + proton + Nicotinamide adenine dinucleotide - reduced → Butyryl-ACP (n-C4:0ACP) + Nicotinamide adenine dinucleotide  (cytoplasm)

76. 3-oxoacyl-[acyl-carrier-protein] synthase (n-C6:0), EC 2.3.1.41
   Butyryl-ACP (n-C4:0ACP) + proton + Malonyl-[acyl-carrier protein] → 3-Oxohexanoyl-[acyl-carrier protein] + acyl carrier protein + Carbon dioxide  (cytoplasm)
   Genes: LPP230_RS09950 and LPP230_RS09930

77. 3-oxoacyl-[acyl-carrier-protein] reductase (n-C6:0), EC 1.1.1.100
   3-Oxohexanoyl-[acyl-carrier protein] + proton + Nicotinamide adenine dinucleotide phosphate - reduced ⇌ (R)-3-Hydroxyhexanoyl-[acyl-carrier protein] + Nicotinamide adenine dinucleotide phosphate  (cytoplasm)
   Genes: LPP230_RS11730 or LPP230_RS09645 or LPP230_RS06850 or LPP230_RS09935 or LPP230_RS10495 or LPP230_RS10660

78. 3-hydroxyacyl-[acyl-carrier-protein] dehydratase (n-C6:0), EC 4.2.1.59
   (R)-3-Hydroxyhexanoyl-[acyl-carrier protein] → Water + trans-Hex-2-enoyl-[acyl-carrier protein]  (cytoplasm)

79. enoyl-[acyl-carrier-protein] reductase (NADH) (n-C6:0), EC 1.3.1.9
   proton + Nicotinamide adenine dinucleotide - reduced + trans-Hex-2-enoyl-[acyl-carrier protein] → Hexanoyl-ACP (n-C6:0ACP) + Nicotinamide adenine dinucleotide  (cytoplasm)

80. 3-oxoacyl-[acyl-carrier-protein] synthase (n-C8:0), EC 2.3.1.41
   proton + Hexanoyl-ACP (n-C6:0ACP) + Malonyl-[acyl-carrier protein] → 3-Oxooctanoyl-[acyl-carrier protein] + acyl carrier protein + Carbon dioxide  (cytoplasm)
   Genes: LPP230_RS09930 and LPP230_RS09950

81. 3-oxoacyl-[acyl-carrier-protein] reductase (n-C8:0), EC 1.1.1.100
   3-Oxooctanoyl-[acyl-carrier protein] + proton + Nicotinamide adenine dinucleotide phosphate - reduced ⇌ (R)-3-Hydroxyoctanoyl-[acyl-carrier protein] + Nicotinamide adenine dinucleotide phosphate  (cytoplasm)
   Genes: LPP230_RS09645 or LPP230_RS11730 or LPP230_RS09935 or LPP230_RS06850 or LPP230_RS10660 or LPP230_RS10495

82. 3-hydroxyacyl-[acyl-carrier-protein] dehydratase (n-C8:0), EC 4.2.1.59
   (R)-3-Hydroxyoctanoyl-[acyl-carrier protein] → Water + trans-Oct-2-enoyl-[acyl-carrier protein]  (cytoplasm)

83. enoyl-[acyl-carrier-protein] reductase (NADH) (n-C8:0), EC 1.3.1.9
   proton + Nicotinamide adenine dinucleotide - reduced + trans-Oct-2-enoyl-[acyl-carrier protein] → Nicotinamide adenine dinucleotide + Octanoyl-ACP (n-C8:0ACP)  (cytoplasm)

84. 3-oxoacyl-[acyl-carrier-protein] synthase (n-C10:0), EC 2.3.1.41
   proton + Malonyl-[acyl-carrier protein] + Octanoyl-ACP (n-C8:0ACP) → 3-Oxodecanoyl-[acyl-carrier protein] + acyl carrier protein + Carbon dioxide  (cytoplasm)
   Genes: LPP230_RS09950 and LPP230_RS09930

85. 3-oxoacyl-[acyl-carrier-protein] reductase (n-C10:0), EC 1.1.1.100
   3-Oxodecanoyl-[acyl-carrier protein] + proton + Nicotinamide adenine dinucleotide phosphate - reduced ⇌ (R)-3-Hydroxydecanoyl-[acyl-carrier protein] + Nicotinamide adenine dinucleotide phosphate  (cytoplasm)
   Genes: LPP230_RS09935 or LPP230_RS06850 or LPP230_RS09645 or LPP230_RS11730 or LPP230_RS10495 or LPP230_RS10660

86. 3-hydroxyacyl-[acyl-carrier-protein] dehydratase (n-C10:0), EC 4.2.1.59
   (R)-3-Hydroxydecanoyl-[acyl-carrier protein] → Water + trans-Dec-2-enoyl-[acyl-carrier protein]  (cytoplasm)

87. enoyl-[acyl-carrier-protein] reductase (NADH) (n-C10:0), EC 1.3.1.9
   proton + Nicotinamide adenine dinucleotide - reduced + trans-Dec-2-enoyl-[acyl-carrier protein] → Decanoyl-ACP (n-C10:0ACP) + Nicotinamide adenine dinucleotide  (cytoplasm)

88. 3-oxoacyl-[acyl-carrier-protein] synthase (n-C12:0), EC 2.3.1.41
   Decanoyl-ACP (n-C10:0ACP) + proton + Malonyl-[acyl-carrier protein] → 3-Oxododecanoyl-[acyl-carrier protein] + acyl carrier protein + Carbon dioxide  (cytoplasm)
   Genes: LPP230_RS09930 and LPP230_RS09950

89. 3-oxoacyl-[acyl-carrier-protein] reductase (n-C12:0), EC 1.1.1.100
   3-Oxododecanoyl-[acyl-carrier protein] + proton + Nicotinamide adenine dinucleotide phosphate - reduced ⇌ (R)-3-Hydroxydodecanoyl-[acyl-carrier protein] + Nicotinamide adenine dinucleotide phosphate  (cytoplasm)
   Genes: LPP230_RS10495 or LPP230_RS10660 or LPP230_RS09935 or LPP230_RS06850 or LPP230_RS09645 or LPP230_RS11730

90. 3-hydroxyacyl-[acyl-carrier-protein] dehydratase (n-C12:0), EC 4.2.1.59
   (R)-3-Hydroxydodecanoyl-[acyl-carrier protein] → Water + trans-Dodec-2-enoyl-[acyl-carrier protein]  (cytoplasm)

91. enoyl-[acyl-carrier-protein] reductase (NADH) (n-C12:0), EC 1.3.1.9
   proton + Nicotinamide adenine dinucleotide - reduced + trans-Dodec-2-enoyl-[acyl-carrier protein] → Dodecanoyl-ACP (n-C12:0ACP) + Nicotinamide adenine dinucleotide  (cytoplasm)

92. 3-oxoacyl-[acyl-carrier-protein] synthase (n-C14:0), EC 2.3.1.41
   Dodecanoyl-ACP (n-C12:0ACP) + proton + Malonyl-[acyl-carrier protein] → 3-Oxotetradecanoyl-[acyl-carrier protein] + acyl carrier protein + Carbon dioxide  (cytoplasm)
   Genes: LPP230_RS09930 and LPP230_RS09950

93. 3-oxoacyl-[acyl-carrier-protein] reductase (n-C14:0), EC 1.1.1.100
   3-Oxotetradecanoyl-[acyl-carrier protein] + proton + Nicotinamide adenine dinucleotide phosphate - reduced ⇌ (R)-3-Hydroxytetradecanoyl-[acyl-carrier protein] + Nicotinamide adenine dinucleotide phosphate  (cytoplasm)
   Genes: LPP230_RS09645 or LPP230_RS11730 or LPP230_RS09935 or LPP230_RS06850 or LPP230_RS10495 or LPP230_RS10660

94. 3-hydroxyacyl-[acyl-carrier-protein] dehydratase (n-C14:0), EC 4.2.1.59
   (R)-3-Hydroxytetradecanoyl-[acyl-carrier protein] → Water + trans-Tetradec-2-enoyl-[acyl-carrier protein]  (cytoplasm)

95. enoyl-[acyl-carrier-protein] reductase (NADH) (n-C14:0), EC 1.3.1.9
   proton + Nicotinamide adenine dinucleotide - reduced + trans-Tetradec-2-enoyl-[acyl-carrier protein] → Myristoyl-ACP (n-C14:0ACP) + Nicotinamide adenine dinucleotide  (cytoplasm)

96. 3-oxoacyl-[acyl-carrier-protein] synthase (n-C16:0), EC 2.3.1.41
   proton + Malonyl-[acyl-carrier protein] + Myristoyl-ACP (n-C14:0ACP) → 3-Oxohexadecanoyl-[acyl-carrier protein] + acyl carrier protein + Carbon dioxide  (cytoplasm)
   Genes: LPP230_RS09930 and LPP230_RS09950

97. 3-oxoacyl-[acyl-carrier-protein] reductase (n-C16:0), EC 1.1.1.100
   3-Oxohexadecanoyl-[acyl-carrier protein] + proton + Nicotinamide adenine dinucleotide phosphate - reduced ⇌ R-3-hydroxypalmitoyl-[acyl-carrier protein] + Nicotinamide adenine dinucleotide phosphate  (cytoplasm)
   Genes: LPP230_RS10660 or LPP230_RS10495 or LPP230_RS11730 or LPP230_RS09645 or LPP230_RS06850 or LPP230_RS09935

98. 3-hydroxyacyl-[acyl-carrier-protein] dehydratase (n-C16:0), EC 4.2.1.59
   R-3-hydroxypalmitoyl-[acyl-carrier protein] → Water + trans-Hexadec-2-enoyl-[acyl-carrier protein]  (cytoplasm)

99. enoyl-[acyl-carrier-protein] reductase (NADH) (n-C16:0), EC 1.3.1.9
   proton + Nicotinamide adenine dinucleotide - reduced + trans-Hexadec-2-enoyl-[acyl-carrier protein] → Nicotinamide adenine dinucleotide + Palmitoyl-ACP (n-C16:0ACP)  (cytoplasm)

100. 3-oxoacyl-[acyl-carrier-protein] synthase (n-C18:0), EC 2.3.1.41
   proton + Malonyl-[acyl-carrier protein] + Palmitoyl-ACP (n-C16:0ACP) → 3-Oxooctadecanoyl-[acyl-carrier protein] + acyl carrier protein + Carbon dioxide  (cytoplasm)
   Genes: LPP230_RS09930 and LPP230_RS09950

101. 3-oxoacyl-[acyl-carrier-protein] reductase (n-C18:0), EC 1.1.1.100
   3-Oxooctadecanoyl-[acyl-carrier protein] + proton + Nicotinamide adenine dinucleotide phosphate - reduced ⇌ (R)-3-Hydroxyoctadecanoyl-[acyl-carrier protein] + Nicotinamide adenine dinucleotide phosphate  (cytoplasm)
   Genes: LPP230_RS10660 or LPP230_RS10495 or LPP230_RS11730 or LPP230_RS09645 or LPP230_RS06850 or LPP230_RS09935

102. 3-hydroxyacyl-[acyl-carrier-protein] dehydratase (n-C18:0), EC 4.2.1.59
   (R)-3-Hydroxyoctadecanoyl-[acyl-carrier protein] → Water + trans-octadec-2-enoyl-[acyl-carrier protein]  (cytoplasm)

103. enoyl-[acyl-carrier-protein] reductase (NADH) (n-C18:0), EC 1.3.1.9
   proton + Nicotinamide adenine dinucleotide - reduced + trans-octadec-2-enoyl-[acyl-carrier protein] → Nicotinamide adenine dinucleotide + Octadecanoyl-ACP (n-C18:0ACP)  (cytoplasm)

Genes: LPP230_RS09935, LPP230_RS06850, LPP230_RS09645, LPP230_RS11730, LPP230_RS10495, LPP230_RS10660, LPP230_RS09950, LPP230_RS09930, WP_016384738.1, LPP230_RS04485

Subsystem: Fatty acid synthesis